1249651.3 (emmamglass/PATHGENN): Lysine biosynthesis
Organism: Ehrlichia chaffeensis str. Heartland
8 reactions and 9 genes.
The model file names no subsystems; reactions are grouped by the subsystem or pathway that their identifiers have in BiGG, VMH, KEGG or MetaCyc, so a group may be only a fragment of its pathway.
Gene identifiers with a prefix, such as hmo:HM1_1592, appear to be sequence matches in KEGG and can belong to other species.

reaction | equation | compartment | EC | gene rule | PMID
UDP-N-acetylmuramoyl-L-alanyl-D-glutamyl-meso-2,6-diaminopimeloyl-D-alanyl-D-alanine synthetase | ATP + Ala-Ala + UDP-N-acetylmuramoyl-L-alanyl-D-gamma-glutamyl-meso-2-6-diaminopimelate <-> ADP + UDP-N-acetylmuramoyl-L-alanyl-D-glutamyl-6-carboxy-L-lysyl-D-alanyl- D-alanine + Phosphate + H+ | cytosol | 6.3.2.10, 6.3.2.15 | hmo:HM1_1592 or halk:CUU95_12670 or net:Neut_0908 | -
N-Succinyl-L-2,6-Diaminoheptanedioate:2-Oxoglutarate Amino-Transferase | N-Succinyl-L-2,6-diaminopimelate + 2-Oxoglutarate <-> N-Succinyl-L-2-amino-6-oxopimelate + L-Glutamate | cytosol | 2.6.1.17 | ech:ECH_0886 | -
Succinyl-Coa:2,3,4,5-Tetrahydropyridine-2,6-Dicarboxylate N-Succinyltransferase | tetrahydrodipicolinate + H2O + Succinyl-CoA <-> N-Succinyl-L-2-amino-6-oxopimelate + CoA | cytosol | 2.3.1.117 | ech:ECH_0058 | -
N-Succinyl-LL-2,6-diaminoheptanedioate amidohydrolase | N-Succinyl-L-2,6-diaminopimelate + H2O <-> Succinate + LL-2,6-Diaminopimelate | cytosol | 3.5.1.18 | echa:ECHHL_0928 | -
DAPE | LL-2,6-Diaminopimelate <-> meso-2,6-Diaminopimelate | cytosol | 5.1.1.7 | echj:ECHJAX_1028 | -
DAP-decarboxylase | H+ + meso-2,6-Diaminopimelate -> CO2 + L-Lysine | cytosol | 4.1.1.20 | ech:ECH_0485 | -
(S)-2,3,4,5-tetrahydropyridine-2,6-dicarboxylate:NAD(P)+ oxidoreductase | NAD + tetrahydrodipicolinate <-> Dihydrodipicolinate + NADH + H+ | cytosol | 1.3.1.26 | ech:ECH_0443 | -
(S)-2,3,4,5-tetrahydropyridine-2,6-dicarboxylate:NAD(P)+ oxidoreductase | NADP + tetrahydrodipicolinate <-> NADPH + H+ + Dihydrodipicolinate | cytosol | 1.3.1.26 | ech:ECH_0443 | -